AGORA2 Enterococcus durans FB129 CNAB 4: Fatty acid synthesis
Organism: Enterococcus durans FB129 CNAB 4
101 reactions and 6 genes.

- 2-methylpropionyl-ACP,isobutyryl-ACP + H+ + Malonyl-[acyl-carrier protein] => 4-methyl-3-oxo-pentanoyl-ACP + acyl carrier protein + CO2 in the cytosol. 2-methylpropionyl-ACPmalonyl-[acyl-carrier-protein] C-acyltransferase (decarboxylating) (EC 2.3.1.41), encoded by HMPREF9307_RS05360 and HMPREF9307_RS05380. MetaNetX MNXR47568.
- 4-methyl-3-oxo-pentanoyl-ACP + H+ + NADPH <=> 4-methyl-3-hydroxy-pentanoyl-ACP + NADP+ in the cytosol. 4-methyl-3-oxo-pentanoyl-ACPNADP+ oxidoreductase (EC 1.1.1.100), encoded by HMPREF9307_RS05365 or HMPREF9307_RS12295. MetaNetX MNXR27684.
- 3-methylbutanoyl-ACP,isovaleryl-ACP + H+ + Malonyl-[acyl-carrier protein] => 5-methyl-3-oxo-hexanoyl-ACP + acyl carrier protein + CO2 in the cytosol. 3-methylbutanoyl-ACPmalonyl-[acyl-carrier-protein] C-acyltransferase (decarboxylating) (EC 2.3.1.41), encoded by HMPREF9307_RS05360 and HMPREF9307_RS05380. MetaNetX MNXR47561.
- 5-methyl-3-oxo-hexanoyl-ACP + H+ + NADPH <=> 5-methyl-3-hydroxy-hexanoyl-ACP + NADP+ in the cytosol. 5-methyl-3-oxo-hexanoyl-ACPNADP+ oxidoreductase (EC 1.1.1.100), encoded by HMPREF9307_RS12295 or HMPREF9307_RS05365. MetaNetX MNXR27659.
- 5-methyl-3-hydroxy-hexanoyl-ACP => 5-methyl-trans-hex-2-enoyl-ACP + H2O in the cytosol. 5-methyl-3-hydroxy-hexanoyl-ACP hydro-lyase (EC 4.2.1.59), no gene assigned. MetaNetX MNXR27660.
- 5-methyl-trans-hex-2-enoyl-ACP + H+ + NADH => 5-methyl-hexanoyl-ACP + NAD+ in the cytosol. 5-methyl-trans-hex-2-enoyl-ACPNAD+ oxidoreductase (A-specific) (EC 1.3.1.9), encoded by HMPREF9307_RS03690. MetaNetX MNXR27713.
- 5-methyl-hexanoyl-ACP + H+ + Malonyl-[acyl-carrier protein] => 7-methyl-3-oxo-octanoyl-ACP + acyl carrier protein + CO2 in the cytosol. 5-methyl-hexanoyl-ACPmalonyl-[acyl-carrier-protein] C-acyltransferase (decarboxylating) (EC 2.3.1.41), encoded by HMPREF9307_RS05360 and HMPREF9307_RS05380. MetaNetX MNXR47562.
- 7-methyl-3-oxo-octanoyl-ACP + H+ + NADPH <=> 7-methyl-3-hydroxy-octanoyl-ACP + NADP+ in the cytosol. 7-methyl-3-oxo-octanoyl-ACPNADP+ oxidoreductase (EC 1.1.1.100), encoded by HMPREF9307_RS05365 or HMPREF9307_RS12295. MetaNetX MNXR27663.
- 7-methyl-3-hydroxy-octanoyl-ACP => 7-methyl-trans-oct-2-enoyl-ACP + H2O in the cytosol. 7-methyl-3-hydroxy-octanoyl-ACP hydro-lyase (EC 4.2.1.59), no gene assigned. MetaNetX MNXR27664.
- 7-methyl-trans-oct-2-enoyl-ACP + H+ + NADH => 7-methyl-octanoyl-ACP + NAD+ in the cytosol. 7-methyl-trans-oct-2-enoyl-ACPNAD+ oxidoreductase (A-specific) (EC 1.3.1.9), encoded by HMPREF9307_RS03690. MetaNetX MNXR27714.
- 7-methyl-octanoyl-ACP + H+ + Malonyl-[acyl-carrier protein] => 9-methyl-3-oxo-decanoyl-ACP + acyl carrier protein + CO2 in the cytosol. 7-methyl-octanoyl-ACPmalonyl-[acyl-carrier-protein] C-acyltransferase (decarboxylating) (EC 2.3.1.41), encoded by HMPREF9307_RS05380 and HMPREF9307_RS05360. MetaNetX MNXR47563.
- 9-methyl-3-oxo-decanoyl-ACP + H+ + NADPH <=> 9-methyl-3-hydroxy-decanoyl-ACP + NADP+ in the cytosol. 9-methyl-3-oxo-decanoyl-ACPNADP+ oxidoreductase (EC 1.1.1.100), encoded by HMPREF9307_RS12295 or HMPREF9307_RS05365. MetaNetX MNXR27667.
- 9-methyl-3-hydroxy-decanoyl-ACP => 9-methyl-trans-dec-2-enoyl-ACP + H2O in the cytosol. 9-methyl-3-hydroxy-decanoyl-ACP hydro-lyase (EC 4.2.1.59), no gene assigned. MetaNetX MNXR27668.
- 9-methyl-trans-dec-2-enoyl-ACP + H+ + NADH => 9-methyl-decanoyl-ACP + NAD+ in the cytosol. 9-methyl-trans-dec-2-enoyl-ACPNAD+ oxidoreductase (A-specific) (EC 1.3.1.9), encoded by HMPREF9307_RS03690. MetaNetX MNXR27715.
- 9-methyl-decanoyl-ACP + H+ + Malonyl-[acyl-carrier protein] => 11-methyl-3-oxo-dodecanoyl-ACP + acyl carrier protein + CO2 in the cytosol. 9-methyl-decanoyl-ACPmalonyl-[acyl-carrier-protein] C-acyltransferase (decarboxylating) (EC 2.3.1.41), encoded by HMPREF9307_RS05380 and HMPREF9307_RS05360. MetaNetX MNXR47564.
- 11-methyl-3-oxo-dodecanoyl-ACP + H+ + NADPH <=> 11-methyl-3-hydroxy-dodecanoyl-ACP + NADP+ in the cytosol. 11-methyl-3-oxo-dodecanoyl-ACPNADP+ oxidoreductase (EC 1.1.1.100), encoded by HMPREF9307_RS05365 or HMPREF9307_RS12295. MetaNetX MNXR27671.
- 11-methyl-3-hydroxy-dodecanoyl-ACP => 11-methyl-trans-dodec-2-enoyl-ACP + H2O in the cytosol. 11-methyl-3-hydroxy-dodecanoyl-ACP hydro-lyase (EC 4.2.1.59), no gene assigned. MetaNetX MNXR27672.
- 11-methyl-trans-dodec-2-enoyl-ACP + H+ + NADH => 11-methyl-dodecanoyl-ACP + NAD+ in the cytosol. 11-methyl-trans-dodec-2-enoyl-ACPNAD+ oxidoreductase (A-specific) (EC 1.3.1.9), encoded by HMPREF9307_RS03690. MetaNetX MNXR27716.
- 11-methyl-dodecanoyl-ACP + H+ + Malonyl-[acyl-carrier protein] => 13-methyl-3-oxo-tetra-decanoyl-ACP + acyl carrier protein + CO2 in the cytosol. 11-methyl-dodecanoyl-ACPmalonyl-[acyl-carrier-protein] C-acyltransferase (decarboxylating) (EC 2.3.1.41), encoded by HMPREF9307_RS05380 and HMPREF9307_RS05360. MetaNetX MNXR47565.
- 13-methyl-3-oxo-tetra-decanoyl-ACP + H+ + NADPH <=> 13-methyl-3-hydroxy-tetra-decanoyl-ACP + NADP+ in the cytosol. 13-methyl-3-oxo-tetra-decanoyl-ACPNADP+ oxidoreductase (EC 1.1.1.100), encoded by HMPREF9307_RS05365 or HMPREF9307_RS12295. MetaNetX MNXR27675.
- 13-methyl-3-hydroxy-tetra-decanoyl-ACP => 13-methyl-trans-tetra-dec-2-enoyl-ACP + H2O in the cytosol. 13-methyl-3-hydroxy-tetra-decanoyl-ACP hydro-lyase (EC 4.2.1.59), no gene assigned. MetaNetX MNXR27676.
- 13-methyl-trans-tetra-dec-2-enoyl-ACP + H+ + NADH => 13-methyl-tetra-decanoyl-ACP + NAD+ in the cytosol. 13-methyl-trans-tetra-dec-2-enoyl-ACPNAD+ oxidoreductase (A-specific) (EC 1.3.1.9), encoded by HMPREF9307_RS03690. MetaNetX MNXR27717.
- 13-methyl-tetra-decanoyl-ACP + H+ + Malonyl-[acyl-carrier protein] => 15-methyl-3-oxo-hexa-decanoyl-ACP + acyl carrier protein + CO2 in the cytosol. 13-methyl-tetra-decanoyl-ACPmalonyl-[acyl-carrier-protein] C-acyltransferase (decarboxylating) (EC 2.3.1.41), encoded by HMPREF9307_RS05380 and HMPREF9307_RS05360. MetaNetX MNXR47566.
- 15-methyl-3-oxo-hexa-decanoyl-ACP + H+ + NADPH <=> 15-methyl-3-hydroxy-hexa-decanoyl-ACP + NADP+ in the cytosol. 15-methyl-3-oxo-hexa-decanoyl-ACPNADP+ oxidoreductase (EC 1.1.1.100), encoded by HMPREF9307_RS05365 or HMPREF9307_RS12295. MetaNetX MNXR27679.
- 15-methyl-3-hydroxy-hexa-decanoyl-ACP => 15-methyl-trans-hexa-dec-2-enoyl-ACP + H2O in the cytosol. 15-methyl-3-hydroxy-hexa-decanoyl-ACP hydro-lyase (EC 4.2.1.59), no gene assigned. MetaNetX MNXR27680.
- 15-methyl-trans-hexa-dec-2-enoyl-ACP + H+ + NADH => 15-methyl-hexa-decanoyl-ACP + NAD+ in the cytosol. 15-methyl-trans-hexa-dec-2-enoyl-ACPNAD+ oxidoreductase (A-specific) (EC 1.3.1.9), encoded by HMPREF9307_RS03690. MetaNetX MNXR27718.
- 2-methylbutanoyl-ACP,2-methylbutyryl-ACP + H+ + Malonyl-[acyl-carrier protein] => 4-methyl-3-oxo-hexanoyl-ACP + acyl carrier protein + CO2 in the cytosol. 4-methyl-3-oxo-hexanoyl-ACPmalonyl-[acyl-carrier-protein] C-acyltransferase (decarboxylating) (EC 2.3.1.41), encoded by HMPREF9307_RS05380 and HMPREF9307_RS05360. MetaNetX MNXR47554.
- 4-methyl-3-oxo-hexanoyl-ACP + H+ + NADPH <=> 4-methyl-3-hydroxy-hexanoyl-ACP + NADP+ in the cytosol. 4-methyl-3-oxo-hexanoyl-ACPNADP+ oxidoreductase (EC 1.1.1.100), encoded by HMPREF9307_RS12295 or HMPREF9307_RS05365. MetaNetX MNXR27634.
- 4-methyl-3-hydroxy-hexanoyl-ACP => 4-methyl-trans-hex-2-enoyl-ACP + H2O in the cytosol. 4-methyl-3-hydroxy-hexanoyl-ACP hydro-lyase (EC 4.2.1.59), no gene assigned. MetaNetX MNXR27635.
- 4-methyl-trans-hex-2-enoyl-ACP + H+ + NADH => 4-methyl-hexanoyl-ACP + NAD+ in the cytosol. 4-methyl-trans-hex-2-enoyl-ACPNAD+ oxidoreductase (A-specific) (EC 1.3.1.9), encoded by HMPREF9307_RS03690. MetaNetX MNXR27707.
- 4-methyl-hexanoyl-ACP + H+ + Malonyl-[acyl-carrier protein] => 6-methyl-3-oxo-octanoyl-ACP + acyl carrier protein + CO2 in the cytosol. 4-methyl-hexanoyl-ACPmalonyl-[acyl-carrier-protein] C-acyltransferase (decarboxylating) (EC 2.3.1.41), encoded by HMPREF9307_RS05380 and HMPREF9307_RS05360. MetaNetX MNXR47555.
- 6-methyl-3-oxo-octanoyl-ACP + H+ + NADPH <=> 6-methyl-3-hydroxy-octanoyl-ACP + NADP+ in the cytosol. 6-methyl-3-oxo-octanoyl-ACPNADP+ oxidoreductase (EC 1.1.1.100), encoded by HMPREF9307_RS05365 or HMPREF9307_RS12295. MetaNetX MNXR27638.
- 6-methyl-3-hydroxy-octanoyl-ACP => 6-methyl-trans-oct-2-enoyl-ACP + H2O in the cytosol. 6-methyl-3-hydroxy-octanoyl-ACP hydro-lyase (EC 4.2.1.59), no gene assigned. MetaNetX MNXR27639.
- 6-methyl-trans-oct-2-enoyl-ACP + H+ + NADH => 6-methyl-octanoyl-ACP + NAD+ in the cytosol. 6-methyl-trans-oct-2-enoyl-ACPNAD+ oxidoreductase (A-specific) (EC 1.3.1.9), encoded by HMPREF9307_RS03690. MetaNetX MNXR27708.
- 6-methyl-octanoyl-ACP + H+ + Malonyl-[acyl-carrier protein] => 8-methyl-3-oxo-decanoyl-ACP + acyl carrier protein + CO2 in the cytosol. 6-methyl-octanoyl-ACPmalonyl-[acyl-carrier-protein] C-acyltransferase (decarboxylating) (EC 2.3.1.41), encoded by HMPREF9307_RS05360 and HMPREF9307_RS05380. MetaNetX MNXR47556.
- 8-methyl-3-oxo-decanoyl-ACP + H+ + NADPH <=> 8-methyl-3-hydroxy-decanoyl-ACP + NADP+ in the cytosol. 8-methyl-3-oxo-decanoyl-ACPNADP+ oxidoreductase (EC 1.1.1.100), encoded by HMPREF9307_RS12295 or HMPREF9307_RS05365. MetaNetX MNXR27642.
- 8-methyl-3-hydroxy-decanoyl-ACP => 8-methyl-trans-dec-2-enoyl-ACP + H2O in the cytosol. 8-methyl-3-hydroxy-decanoyl-ACP hydro-lyase (EC 4.2.1.59), no gene assigned. MetaNetX MNXR27643.
- 8-methyl-trans-dec-2-enoyl-ACP + H+ + NADH => 8-methyl-decanoyl-ACP + NAD+ in the cytosol. 8-methyl-trans-dec-2-enoyl-ACPNAD+ oxidoreductase (A-specific) (EC 1.3.1.9), encoded by HMPREF9307_RS03690. MetaNetX MNXR27709.
- 8-methyl-decanoyl-ACP + H+ + Malonyl-[acyl-carrier protein] => 10-methyl-3-oxo-dodecanoyl-ACP + acyl carrier protein + CO2 in the cytosol. 8-methyl-decanoyl-ACPmalonyl-[acyl-carrier-protein] C-acyltransferase (decarboxylating) (EC 2.3.1.41), encoded by HMPREF9307_RS05380 and HMPREF9307_RS05360. MetaNetX MNXR47557.
- 10-methyl-3-oxo-dodecanoyl-ACP + H+ + NADPH <=> 10-methyl-3-hydroxy-dodecanoyl-ACP + NADP+ in the cytosol. 10-methyl-3-oxo-dodecanoyl-ACPNADP+ oxidoreductase (EC 1.1.1.100), encoded by HMPREF9307_RS12295 or HMPREF9307_RS05365. MetaNetX MNXR27646.
- 10-methyl-3-hydroxy-dodecanoyl-ACP => 10-methyl-trans-dodec-2-enoyl-ACP + H2O in the cytosol. 10-methyl-3-hydroxy-dodecanoyl-ACP hydro-lyase (EC 4.2.1.59), no gene assigned. MetaNetX MNXR27647.
- 10-methyl-trans-dodec-2-enoyl-ACP + H+ + NADH => 10-methyl-dodecanoyl-ACP + NAD+ in the cytosol. 10-methyl-trans-dodec-2-enoyl-ACPNAD+ oxidoreductase (A-specific) (EC 1.3.1.9), encoded by HMPREF9307_RS03690. MetaNetX MNXR27710.
- 10-methyl-dodecanoyl-ACP + H+ + Malonyl-[acyl-carrier protein] => 12-methyl-3-oxo-tetra-decanoyl-ACP + acyl carrier protein + CO2 in the cytosol. 10-methyl-dodecanoyl-ACPmalonyl-[acyl-carrier-protein] C-acyltransferase (decarboxylating) (EC 2.3.1.41), encoded by HMPREF9307_RS05360 and HMPREF9307_RS05380. MetaNetX MNXR47558.
- 12-methyl-3-oxo-tetra-decanoyl-ACP + H+ + NADPH <=> 12-methyl-3-hydroxy-tetra-decanoyl-ACP + NADP+ in the cytosol. 12-methyl-3-oxo-tetra-decanoyl-ACPNADP+ oxidoreductase (EC 1.1.1.100), encoded by HMPREF9307_RS12295 or HMPREF9307_RS05365. MetaNetX MNXR27650.
- 12-methyl-3-hydroxy-tetra-decanoyl-ACP => 12-methyl-trans-tetra-dec-2-enoyl-ACP + H2O in the cytosol. 12-methyl-3-hydroxy-tetra-decanoyl-ACP hydro-lyase (EC 4.2.1.59), no gene assigned. MetaNetX MNXR27651.
- 12-methyl-trans-tetra-dec-2-enoyl-ACP + H+ + NADH => 12-methyl-tetra-decanoyl-ACP + NAD+ in the cytosol. 12-methyl-trans-tetra-dec-2-enoyl-ACPNAD+ oxidoreductase (A-specific) (EC 1.3.1.9), encoded by HMPREF9307_RS03690. MetaNetX MNXR27711.
- 12-methyl-tetra-decanoyl-ACP + H+ + Malonyl-[acyl-carrier protein] => 14-methyl-3-oxo-hexa-decanoyl-ACP + acyl carrier protein + CO2 in the cytosol. 12-methyl-tetra-decanoyl-ACPmalonyl-[acyl-carrier-protein] C-acyltransferase (decarboxylating) (EC 2.3.1.41), encoded by HMPREF9307_RS05360 and HMPREF9307_RS05380. MetaNetX MNXR47559.
- 14-methyl-3-oxo-hexa-decanoyl-ACP + H+ + NADPH <=> 14-methyl-3-hydroxy-hexa-decanoyl-ACP + NADP+ in the cytosol. 14-methyl-3-oxo-hexa-decanoyl-ACPNADP+ oxidoreductase (EC 1.1.1.100), encoded by HMPREF9307_RS12295 or HMPREF9307_RS05365. MetaNetX MNXR27654.
- 14-methyl-3-hydroxy-hexa-decanoyl-ACP => 14-methyl-trans-hexa-dec-2-enoyl-ACP + H2O in the cytosol. 14-methyl-3-hydroxy-hexa-decanoyl-ACP hydro-lyase (EC 4.2.1.59), no gene assigned. MetaNetX MNXR27655.
- 14-methyl-trans-hexa-dec-2-enoyl-ACP + H+ + NADH => 14-methyl-hexa-decanoyl-ACP + NAD+ in the cytosol. 14-methyl-trans-hexa-dec-2-enoyl-ACPNAD+ oxidoreductase (A-specific) (EC 1.3.1.9), encoded by HMPREF9307_RS03690. MetaNetX MNXR27712.
- H+ + NADH + trans-Dec-2-enoyl-[acyl-carrier protein] => Decanoyl-ACP (n-C10:0ACP) + NAD+ in the cytosol. enoyl-[acyl-carrier-protein] reductase (NADH) (n-C10:0) (EC 1.3.1.9), encoded by HMPREF9307_RS03690. MetaNetX MNXR68768.
- Decanoyl-ACP (n-C10:0ACP) + H+ + Malonyl-[acyl-carrier protein] => 3-Oxododecanoyl-[acyl-carrier protein] + acyl carrier protein + CO2 in the cytosol. 3-oxoacyl-[acyl-carrier-protein] synthase (n-C12:0) (EC 2.3.1.41), encoded by HMPREF9307_RS05360 and HMPREF9307_RS05380. MetaNetX MNXR81381.
- 3-Oxododecanoyl-[acyl-carrier protein] + H+ + NADPH <=> (R)-3-Hydroxydodecanoyl-[acyl-carrier protein] + NADP+ in the cytosol. 3-oxoacyl-[acyl-carrier-protein] reductase (n-C12:0) (EC 1.1.1.100), encoded by HMPREF9307_RS05365 or HMPREF9307_RS12295. MetaNetX MNXR68184.
- 10-methyl-trans-undec-2-enoyl-ACP + H+ + NADH => 10-methyl-undecanoyl-ACP + NAD+ in the cytosol. 10-methyl-trans-undec-2-enoyl-ACPNAD+ oxidoreductase (A-specific) (EC 1.3.1.9), encoded by HMPREF9307_RS03690. MetaNetX MNXR27722.
- 10-methyl-undecanoyl-ACP + H+ + Malonyl-[acyl-carrier protein] => 12-methyl-3-oxo-tridecanoyl-ACP + acyl carrier protein + CO2 in the cytosol. 10-methyl-undecanoyl-ACPmalonyl-[acyl-carrier-protein] C-acyltransferase (decarboxylating) (EC 2.3.1.41), encoded by HMPREF9307_RS05380 and HMPREF9307_RS05360. MetaNetX MNXR47572.
- 12-methyl-3-oxo-tridecanoyl-ACP + H+ + NADPH <=> 12-methyl-3-hydroxy-tridecanoyl-ACP + NADP+ in the cytosol. 12-methyl-3-oxo-tridecanoyl-ACPNADP+ oxidoreductase (EC 1.1.1.100), encoded by HMPREF9307_RS12295 or HMPREF9307_RS05365. MetaNetX MNXR27700.
- H+ + NADH + trans-Dodec-2-enoyl-[acyl-carrier protein] => Dodecanoyl-ACP (n-C12:0ACP) + NAD+ in the cytosol. enoyl-[acyl-carrier-protein] reductase (NADH) (n-C12:0) (EC 1.3.1.9), encoded by HMPREF9307_RS03690. MetaNetX MNXR68770.
- Dodecanoyl-ACP (n-C12:0ACP) + H+ + Malonyl-[acyl-carrier protein] => 3-Oxotetradecanoyl-[acyl-carrier protein] + acyl carrier protein + CO2 in the cytosol. 3-oxoacyl-[acyl-carrier-protein] synthase (n-C14:0) (EC 2.3.1.41), encoded by HMPREF9307_RS05360 and HMPREF9307_RS05380. MetaNetX MNXR81382.
- 3-Oxotetradecanoyl-[acyl-carrier protein] + H+ + NADPH <=> (R)-3-Hydroxytetradecanoyl-[acyl-carrier protein] + NADP+ in the cytosol. 3-oxoacyl-[acyl-carrier-protein] reductase (n-C14:0) (EC 1.1.1.100), encoded by HMPREF9307_RS12295 or HMPREF9307_RS05365. MetaNetX MNXR68185.
- 12-methyl-trans-tridec-2-enoyl-ACP + H+ + NADH => 12-methyl-tridecanoyl-ACP + NAD+ in the cytosol. 12-methyl-trans-tridec-2-enoyl-ACPNAD+ oxidoreductase (A-specific) (EC 1.3.1.9), encoded by HMPREF9307_RS03690. MetaNetX MNXR27723.
- 12-methyl-tridecanoyl-ACP + H+ + Malonyl-[acyl-carrier protein] => 14-methyl-3-oxo-pentadecanoyl-ACP + acyl carrier protein + CO2 in the cytosol. 12-methyl-tridecanoyl-ACPmalonyl-[acyl-carrier-protein] C-acyltransferase (decarboxylating) (EC 2.3.1.41), encoded by HMPREF9307_RS05360 and HMPREF9307_RS05380. MetaNetX MNXR47573.
- 14-methyl-3-oxo-pentadecanoyl-ACP + H+ + NADPH <=> 14-methyl-3-hydroxy-pentadecanoyl-ACP + NADP+ in the cytosol. 14-methyl-3-oxo-pentadecanoyl-ACPNADP+ oxidoreductase (EC 1.1.1.100), encoded by HMPREF9307_RS12295 or HMPREF9307_RS05365. MetaNetX MNXR27704.
- H+ + NADH + trans-Tetradec-2-enoyl-[acyl-carrier protein] => Myristoyl-ACP (n-C14:0ACP) + NAD+ in the cytosol. enoyl-[acyl-carrier-protein] reductase (NADH) (n-C14:0) (EC 1.3.1.9), encoded by HMPREF9307_RS03690. MetaNetX MNXR68773.
- H+ + Malonyl-[acyl-carrier protein] + Myristoyl-ACP (n-C14:0ACP) => 3-Oxohexadecanoyl-[acyl-carrier protein] + acyl carrier protein + CO2 in the cytosol. 3-oxoacyl-[acyl-carrier-protein] synthase (n-C16:0) (EC 2.3.1.41), encoded by HMPREF9307_RS05360 and HMPREF9307_RS05380. MetaNetX MNXR81383.
- 3-Oxohexadecanoyl-[acyl-carrier protein] + H+ + NADPH <=> R-3-hydroxypalmitoyl-[acyl-carrier protein] + NADP+ in the cytosol. 3-oxoacyl-[acyl-carrier-protein] reductase (n-C16:0) (EC 1.1.1.100), encoded by HMPREF9307_RS05365 or HMPREF9307_RS12295. MetaNetX MNXR68186.
- 14-methyl-trans-pentadec-2-enoyl-ACP + H+ + NADH => 14-methyl-pentadecanoyl-ACP + NAD+ in the cytosol. 14-methyl-trans-pentadec-2-enoyl-ACPNAD+ oxidoreductase (A-specific) (EC 1.3.1.9), encoded by HMPREF9307_RS03690. MetaNetX MNXR27724.
- H+ + NADH + trans-Hexadec-2-enoyl-[acyl-carrier protein] => NAD+ + Palmitoyl-ACP (n-C16:0ACP) in the cytosol. enoyl-[acyl-carrier-protein] reductase (NADH) (n-C16:0) (EC 1.3.1.9), encoded by HMPREF9307_RS03690. MetaNetX MNXR74372.
- H+ + Malonyl-[acyl-carrier protein] + Palmitoyl-ACP (n-C16:0ACP) => 3-Oxooctadecanoyl-[acyl-carrier protein] + acyl carrier protein + CO2 in the cytosol. 3-oxoacyl-[acyl-carrier-protein] synthase (n-C18:0) (EC 2.3.1.41), encoded by HMPREF9307_RS05380 and HMPREF9307_RS05360. MetaNetX MNXR79893.
- 3-Oxooctadecanoyl-[acyl-carrier protein] + H+ + NADPH <=> (R)-3-Hydroxyoctadecanoyl-[acyl-carrier protein] + NADP+ in the cytosol. 3-oxoacyl-[acyl-carrier-protein] reductase (n-C18:0) (EC 1.1.1.100), encoded by HMPREF9307_RS05365 or HMPREF9307_RS12295. MetaNetX MNXR27735.
- H+ + NADH + trans-octadec-2-enoyl-[acyl-carrier protein] => NAD+ + Octadecanoyl-ACP (n-C18:0ACP) in the cytosol. enoyl-[acyl-carrier-protein] reductase (NADH) (n-C18:0) (EC 1.3.1.9), encoded by HMPREF9307_RS03690. MetaNetX MNXR27738.
- But-2-enoyl-[acyl-carrier protein] + H+ + NADH => Butyryl-ACP (n-C4:0ACP) + NAD+ in the cytosol. enoyl-[acyl-carrier-protein] reductase (NADH) (n-C4:0) (EC 1.3.1.9), encoded by HMPREF9307_RS03690.
- Butyryl-ACP (n-C4:0ACP) + H+ + Malonyl-[acyl-carrier protein] => 3-Oxohexanoyl-[acyl-carrier protein] + acyl carrier protein + CO2 in the cytosol. 3-oxoacyl-[acyl-carrier-protein] synthase (n-C6:0) (EC 2.3.1.41), encoded by HMPREF9307_RS05380 and HMPREF9307_RS05360. MetaNetX MNXR81385.
- 3-Oxohexanoyl-[acyl-carrier protein] + H+ + NADPH <=> (R)-3-Hydroxyhexanoyl-[acyl-carrier protein] + NADP+ in the cytosol. 3-oxoacyl-[acyl-carrier-protein] reductase (n-C6:0) (EC 1.1.1.100), encoded by HMPREF9307_RS12295 or HMPREF9307_RS05365. MetaNetX MNXR68190.
- 4-methyl-trans-pent-2-enoyl-ACP + H+ + NADH => 4-methyl-pentanoyl-ACP + NAD+ in the cytosol. 4-methyl-trans-pent-2-enoyl-ACPNAD+ oxidoreductase (A-specific) (EC 1.3.1.9), encoded by HMPREF9307_RS03690. MetaNetX MNXR27719.
- 4-methyl-pentanoyl-ACP + H+ + Malonyl-[acyl-carrier protein] => 6-methyl-3-oxo-heptanoyl-ACP + acyl carrier protein + CO2 in the cytosol. 4-methyl-pentanoyl-ACPmalonyl-[acyl-carrier-protein] C-acyltransferase (decarboxylating) (EC 2.3.1.41), encoded by HMPREF9307_RS05360 and HMPREF9307_RS05380. MetaNetX MNXR47569.
- 6-methyl-3-oxo-heptanoyl-ACP + H+ + NADPH <=> 6-methyl-3-hydroxy-heptanoyl-ACP + NADP+ in the cytosol. 6-methyl-3-oxo-heptanoyl-ACPNADP+ oxidoreductase (EC 1.1.1.100), encoded by HMPREF9307_RS05365 or HMPREF9307_RS12295. MetaNetX MNXR27688.
- H+ + NADH + trans-Hex-2-enoyl-[acyl-carrier protein] => Hexanoyl-ACP (n-C6:0ACP) + NAD+ in the cytosol. enoyl-[acyl-carrier-protein] reductase (NADH) (n-C6:0) (EC 1.3.1.9), encoded by HMPREF9307_RS03690. MetaNetX MNXR68780.
- H+ + Hexanoyl-ACP (n-C6:0ACP) + Malonyl-[acyl-carrier protein] => 3-Oxooctanoyl-[acyl-carrier protein] + acyl carrier protein + CO2 in the cytosol. 3-oxoacyl-[acyl-carrier-protein] synthase (n-C8:0) (EC 2.3.1.41), encoded by HMPREF9307_RS05380 and HMPREF9307_RS05360. MetaNetX MNXR81386.
- 3-Oxooctanoyl-[acyl-carrier protein] + H+ + NADPH <=> (R)-3-Hydroxyoctanoyl-[acyl-carrier protein] + NADP+ in the cytosol. 3-oxoacyl-[acyl-carrier-protein] reductase (n-C8:0) (EC 1.1.1.100), encoded by HMPREF9307_RS12295 or HMPREF9307_RS05365. MetaNetX MNXR68191.
- 6-methyl-trans-hept-2-enoyl-ACP + H+ + NADH => 6-methyl-heptanoyl-ACP + NAD+ in the cytosol. 6-methyl-trans-hept-2-enoyl-ACPNAD+ oxidoreductase (A-specific) (EC 1.3.1.9), encoded by HMPREF9307_RS03690. MetaNetX MNXR27720.
- 6-methyl-heptanoyl-ACP + H+ + Malonyl-[acyl-carrier protein] => 8-methyl-3-oxo-nonanoyl-ACP + acyl carrier protein + CO2 in the cytosol. 6-methyl-heptanoyl-ACPmalonyl-[acyl-carrier-protein] C-acyltransferase (decarboxylating) (EC 2.3.1.41), encoded by HMPREF9307_RS05380 and HMPREF9307_RS05360. MetaNetX MNXR47570.
- 8-methyl-3-oxo-nonanoyl-ACP + H+ + NADPH <=> 8-methyl-3-hydroxy-nonanoyl-ACP + NADP+ in the cytosol. 8-methyl-3-oxo-nonanoyl-ACPNADP+ oxidoreductase (EC 1.1.1.100), encoded by HMPREF9307_RS12295 or HMPREF9307_RS05365. MetaNetX MNXR27692.
- H+ + NADH + trans-Oct-2-enoyl-[acyl-carrier protein] => NAD+ + Octanoyl-ACP (n-C8:0ACP) in the cytosol. enoyl-[acyl-carrier-protein] reductase (NADH) (n-C8:0) (EC 1.3.1.9), encoded by HMPREF9307_RS03690. MetaNetX MNXR68782.
- H+ + Malonyl-[acyl-carrier protein] + Octanoyl-ACP (n-C8:0ACP) => 3-Oxodecanoyl-[acyl-carrier protein] + acyl carrier protein + CO2 in the cytosol. 3-oxoacyl-[acyl-carrier-protein] synthase (n-C10:0) (EC 2.3.1.41), encoded by HMPREF9307_RS05380 and HMPREF9307_RS05360. MetaNetX MNXR81380.
- 3-Oxodecanoyl-[acyl-carrier protein] + H+ + NADPH <=> (R)-3-Hydroxydecanoyl-[acyl-carrier protein] + NADP+ in the cytosol. 3-oxoacyl-[acyl-carrier-protein] reductase (n-C10:0) (EC 1.1.1.100), encoded by HMPREF9307_RS12295 or HMPREF9307_RS05365. MetaNetX MNXR68183.
- 8-methyl-trans-non-2-enoyl-ACP + H+ + NADH => 8-methyl-nonanoyl-ACP + NAD+ in the cytosol. 8-methyl-trans-non-2-enoyl-ACPNAD+ oxidoreductase (A-specific) (EC 1.3.1.9), encoded by HMPREF9307_RS03690. MetaNetX MNXR27721.
- 8-methyl-nonanoyl-ACP + H+ + Malonyl-[acyl-carrier protein] => 10-methyl-3-oxo-undecanoyl-ACP + acyl carrier protein + CO2 in the cytosol. 8-methyl-nonanoyl-ACPmalonyl-[acyl-carrier-protein] C-acyltransferase (decarboxylating) (EC 2.3.1.41), encoded by HMPREF9307_RS05360 and HMPREF9307_RS05380. MetaNetX MNXR47571.
- 10-methyl-3-oxo-undecanoyl-ACP + H+ + NADPH <=> 10-methyl-3-hydroxy-undecanoyl-ACP + NADP+ in the cytosol. 10-methyl-3-oxo-undecanoyl-ACPNADP+ oxidoreductase (EC 1.1.1.100), encoded by HMPREF9307_RS05365 or HMPREF9307_RS12295. MetaNetX MNXR27696.
- ATP + CoA + tetradecanoate (n-C14:0) => AMP + Diphosphate + Tetradecanoyl-CoA (n-C14:0CoA) in the cytosol. Fatty-Acid- Coenzyme A Ligase (Tetradecanoate) (EC 6.2.1.3), encoded by HMPREF9307_RS07815.
- ATP + CoA + Hexadecanoate (n-C16:0) => AMP + Palmitoyl-CoA (n-C16:0CoA) + Diphosphate in the cytosol. C160 Fatty Acid Activation (EC 6.2.1.3), encoded by HMPREF9307_RS07815.
- ATP + CoA + Hexadecenoate (n-C16:1) <=> AMP + Hexadecenoyl-CoA (n-C16:1CoA) + Diphosphate in the cytosol. Fatty-Acid- Coenzyme A Ligase (Hexadecenoate), encoded by HMPREF9307_RS07815. MetaNetX MNXR99156.
- ATP + CoA + octadecanoate (n-C18:0) => AMP + Diphosphate + Stearoyl-CoA (n-C18:0CoA) in the cytosol. C180 Fatty Acid Activation (EC 6.2.1.3), encoded by HMPREF9307_RS07815.
- ATP + CoA + octadecenoate (n-C18:1) => AMP + Octadecenoyl-CoA (n-C18:1CoA) + Diphosphate in the cytosol. C181 Fatty Acid Activation (EC 6.2.1.3), encoded by HMPREF9307_RS07815.
- ATP + CoA + Fatty acid (Anteiso-C15:0) <=> fa4coa,Anteiso-C15:0 CoA Anteisopentadecanoyl-CoA + AMP + Diphosphate in the cytosol. fatty-acid--CoA ligase (ANTEISO15) (EC 6.2.1.3), encoded by HMPREF9307_RS07815. MetaNetX MNXR27602.
- ATP + CoA + Fatty acid (Anteiso-C17:0) <=> fa12coa,Anteiso-C17:0 CoA Anteisoheptadecanoyl-CoA + AMP + Diphosphate in the cytosol. fatty-acid--CoA ligase (ANTEISO17) (EC 6.2.1.3), encoded by HMPREF9307_RS07815. MetaNetX MNXR27605.
- ATP + CoA + Fatty acid (Iso-C14:0) <=> AMP + fa1coa,Iso-C14:0 CoA Isotetradecanoyl-CoA + Diphosphate in the cytosol. fatty-acid--CoA ligase (ISO14) (EC 6.2.1.3), encoded by HMPREF9307_RS07815. MetaNetX MNXR27601.
- ATP + CoA + Fatty acid (Iso-C15:0) <=> AMP + fa3coa,Iso-C15:0 CoA Isopentadecanoyl-CoA + Diphosphate in the cytosol. fatty-acid--CoA ligase (ISO15) (EC 6.2.1.3), encoded by HMPREF9307_RS07815. MetaNetX MNXR27603.
- ATP + CoA + Fatty acid (iso-C16:0) <=> AMP + fa6coa,Iso-C16:0 CoA Isohexadecanoyl-CoA + Diphosphate in the cytosol. fatty-acid--CoA ligase (ISO16) (EC 6.2.1.3), encoded by HMPREF9307_RS07815. MetaNetX MNXR27604.
- ATP + CoA + Fatty acid (Iso-C17:0) <=> AMP + fa11coa, Iso-C17:0 CoA Isoheptadecanoyl-CoA + Diphosphate in the cytosol. fatty-acid--CoA ligase (ISO17) (EC 6.2.1.3), encoded by HMPREF9307_RS07815. MetaNetX MNXR27606.
- Acetyl-ACP + H+ + Malonyl-[acyl-carrier protein] => acyl carrier protein + Acetoacetyl-ACP + CO2 in the cytosol. beta-ketoacyl-ACP synthase (EC 2.3.1.41), encoded by HMPREF9307_RS05380 and HMPREF9307_RS05360. MetaNetX MNXR83172.
- Acetoacetyl-ACP + H+ + NADPH <=> (3R)-3-Hydroxyacyl-[acyl-carrier protein] + NADP+ in the cytosol. 3-oxoacyl-[acyl-carrier-protein] reductase (n-C4:0) (EC 1.1.1.100), encoded by HMPREF9307_RS05365 or HMPREF9307_RS12295. MetaNetX MNXR74285.